One subsystem of Generated from BioCyc Pathway/Genome Database (djinnome/ecol316435-wgscyc), a genome-scale metabolic model of an organism or community that the file does not name: 5 reactions.
The model file names no subsystems; reactions are grouped by the subsystem or pathway that their identifiers have in BiGG, VMH, KEGG or MetaCyc, so a group may be only a fragment of its pathway.

1. Guanosine-3',5'-bis(diphosphate) 3'-pyrophosphohydrolase
   ppGpp: C10H12N5O17P4 + H2O: H2O => H+: H + diphosphate: HO7P2 + GDP: C10H12N5O11P2  (CCO-CYTOSOL)

2. GDP diphosphokinase
   ATP: C10H12N5O13P3 + GDP: C10H12N5O11P2 => AMP: C10H12N5O7P + ppGpp: C10H12N5O17P4  (CCO-CYTOSOL)

3. guanosine 3'-diphosphate 5'-triphosphate 3'-diphosphatase
   pppGpp: C10H12N5O20P5 + H2O: H2O => H+: H + GTP: C10H12N5O14P3 + diphosphate: HO7P2  (CCO-CYTOSOL)

4. ATP:GTP 3'-pyrophosphotransferase
   GTP: C10H12N5O14P3 + ATP: C10H12N5O13P3 => pppGpp: C10H12N5O20P5 + AMP: C10H12N5O7P  (CCO-CYTOSOL)

5. Guanosine 3'-diphosphate 5'-triphosphate 5'-phosphohydrolase
   H2O: H2O + pppGpp: C10H12N5O20P5 => H+: H + phosphate: HO4P + ppGpp: C10H12N5O17P4  (CCO-CYTOSOL)

Subsystem: ppGpp biosynthesis